One subsystem of SRR9222239.asm1 (Gibbons-Lab/2021_microbiome_course_data), a genome-scale metabolic model of an organism or community that the file does not name: 40 reactions and 23 genes.
The model file names no subsystems; reactions are grouped by the subsystem or pathway that their identifiers have in BiGG, VMH, KEGG or MetaCyc, so a group may be only a fragment of its pathway.

- (R)-3-Hydroxyoctanoyl-[acyl-carrier protein] -> H2O + Trans-Oct-2-enoyl-[acyl-carrier protein] in the cytosol. 3-hydroxyacyl-[acyl-carrier-protein] dehydratase (n-C8:0) (EC 2.3.1.-, 2.3.1.85, 2.3.1.86, 4.2.1.58, 4.2.1.59, 4.2.1.61), encoded by k141_39_18.
- H+ + NADH + Trans-Oct-2-enoyl-[acyl-carrier protein] -> NAD+ + Octanoyl-ACP (n-C8:0ACP) in the cytosol. Enoyl-[acyl-carrier-protein] reductase (NADH) (n-C8:0) (EC 2.3.1.-), encoded by k141_39_13.
- H2O + Octanoyl-ACP (n-C8:0ACP) -> Acyl carrier protein + H+ + Octanoate (n-C8:0) in the cytosol. Fatty-acyl-ACP hydrolase (EC 3.1.2.21), no gene assigned.
- Acyl carrier protein + ATP + Tetradecenoate (n-C14:1) -> AMP + Diphosphate + Cis-tetradec-7-enoyl-[acyl-carrier protein] (n-C14:1) in the cytosol. Acyl-[acyl-carrier-protein] synthetase  (n-C14:1) (EC 6.2.1.20), encoded by k141_142_28 or k141_41_6.
- Acyl carrier protein + ATP + Hexadecenoate (n-C16:1) -> AMP + Cis-hexadec-9-enoyl-[acyl-carrier protein] (n-C16:1) + Diphosphate in the cytosol. Acyl-[acyl-carrier-protein] synthetase  (n-C16:1), encoded by k141_142_28 or k141_41_6.
- Acyl carrier protein + ATP + Dodecanoate (n-C12:0) -> AMP + Dodecanoyl-ACP (n-C12:0ACP) + Diphosphate in the cytosol. Acyl-[acyl-carrier-protein] synthetase  (n-C12:0) (EC 6.2.1.), encoded by k141_142_28 or k141_41_6.
- Acyl carrier protein + ATP + Octanoate (n-C8:0) -> AMP + Octanoyl-ACP (n-C8:0ACP) + Diphosphate in the cytosol. Acyl-[acyl-carrier-protein] synthetase  (n-C8:0) (EC 6.2.1.), encoded by k141_142_28 or k141_41_6.
- 2 D-Alanine + ATP <-> ADP + D-Alanyl-D-alanine + H+ + Phosphate in the cytosol. D-alanine-D-alanine ligase (reversible) (EC 6.3.2.4), encoded by k141_157_22.
- D-Alanyl-D-alanine + ATP + UDP-N-acetylmuramoyl-L-alanyl-D-gamma-glutamyl-meso-2,6-diaminopimelate -> ADP + H+ + Phosphate + UDP-N-acetylmuramoyl-L-alanyl-D-glutamyl-meso-2,6-diaminopimeloyl-D-alanyl-D-alanine in the cytosol. UDP-N-acetylmuramoyl-L-alanyl-D-glutamyl-meso-2,6-diaminopimeloyl-D-alanyl-D-alanine synthetase (EC 6.3.2.10), encoded by k141_157_14.
- Undecaprenyl phosphate + UDP-N-acetylmuramoyl-L-alanyl-D-glutamyl-meso-2,6-diaminopimeloyl-D-alanyl-D-alanine -> Undecaprenyl-diphospho-N-acetylmuramoyl-L-alanyl-D-glutamyl-meso-2,6-diaminopimeloyl-D-alanyl-D-alanine + UMP in the cytosol. Phospho-N-acetylmuramoyl-pentapeptide-transferase (meso-2,6-diaminopimelate) (EC 2.7.8.13), encoded by k141_32_47.
- UDP-N-acetyl-D-glucosamine + Undecaprenyl-diphospho-N-acetylmuramoyl-L-alanyl-D-glutamyl-meso-2,6-diaminopimeloyl-D-alanyl-D-alanine -> H+ + Undecaprenyl-diphospho-N-acetylmuramoyl-(N-acetylglucosamine)-L-ala-D-glu-meso-2,6-diaminopimeloyl-D-ala-D-ala + UDP in the cytosol. UDP-N-acetylglucosamine-N-acetylmuramyl-(pentapeptide)pyrophosphoryl-undecaprenol N-acetylglucosamine transferase (EC 2.4.1.227), encoded by k141_144_28.
- H2O + Hexanoyl-CoA (n-C6:0CoA) -> CoA + H+ + Hexanoate (n-C6:0) in the cytosol. Fatty-acid-CoA thioesterase (hexanoate), no gene assigned.
- ATP [cytosol] + CoA [cytosol] + Dodecanoate (n-C12:0) [periplasm] + H+ [periplasm] -> AMP [cytosol] + Dodecanoyl-CoA (n-C12:0CoA) [cytosol] + H+ [cytosol] + Diphosphate [cytosol]. Fatty-acid-CoA ligase (dodecanoate transport via vectoral Co-A coupling), encoded by k141_41_6.
- Dodecanoyl-CoA (n-C12:0CoA) + H2O -> CoA + Dodecanoate (n-C12:0) + H+ in the cytosol. Fatty-acid-CoA thioesterase (dodecanoate) (EC 3.1.2.2), no gene assigned.
- ATP [cytosol] + CoA [cytosol] + H+ [periplasm] + Tetradecanoate (n-C14:0) [periplasm] -> AMP [cytosol] + H+ [cytosol] + Diphosphate [cytosol] + Tetradecanoyl-CoA (n-C14:0CoA) [cytosol]. Fatty-acid-CoA ligase (tetradecanoate transport via vectoral Co-A coupling), encoded by k141_41_6.
- H2O + Tetradecanoyl-CoA (n-C14:0CoA) -> CoA + H+ + Tetradecanoate (n-C14:0) in the cytosol. Fatty-acid-CoA thioesterase (tetradecanoate) (EC 3.1.2.2), no gene assigned.
- ATP [cytosol] + CoA [cytosol] + H+ [periplasm] + Tetradecenoate (n-C14:1) [periplasm] -> AMP [cytosol] + H+ [cytosol] + Diphosphate [cytosol] + Tetradecenoyl-CoA (n-C14:1CoA) [cytosol]. Fatty-acid-CoA ligase (tetradecenoate transport via vectoral Co-A coupling), encoded by k141_41_6.
- H2O + Tetradecenoyl-CoA (n-C14:1CoA) -> CoA + H+ + Tetradecenoate (n-C14:1) in the cytosol. Fatty-acid-CoA thioesterase (tetradecenoate), no gene assigned.
- ATP [cytosol] + CoA [cytosol] + H+ [periplasm] + Hexadecanoate (n-C16:0) [periplasm] -> AMP [cytosol] + H+ [cytosol] + Palmitoyl-CoA (n-C16:0CoA) [cytosol] + Diphosphate [cytosol]. Fatty-acid-CoA ligase (hexadecanoate transport via vectoral Co-A coupling), encoded by k141_41_6.
- H2O + Palmitoyl-CoA (n-C16:0CoA) -> CoA + H+ + Hexadecanoate (n-C16:0) in the cytosol. Fatty-acid-CoA thioesterase (hexadecanoate) (EC 3.1.2.2, 3.1.2.22), no gene assigned.
- ATP [cytosol] + CoA [cytosol] + H+ [periplasm] + Hexadecenoate (n-C16:1) [periplasm] -> AMP [cytosol] + H+ [cytosol] + Hexadecenoyl-CoA (n-C16:1CoA) [cytosol] + Diphosphate [cytosol]. Fatty-acid-CoA ligase (hexadecenoate transport via vectoral Co-A coupling), encoded by k141_41_6.
- H2O + Hexadecenoyl-CoA (n-C16:1CoA) -> CoA + H+ + Hexadecenoate (n-C16:1) in the cytosol. Fatty-acid-CoA thioesterase (hexadecenoate), no gene assigned.
- ATP [cytosol] + CoA [cytosol] + H+ [periplasm] + Octadecanoate (n-C18:0) [periplasm] -> AMP [cytosol] + H+ [cytosol] + Diphosphate [cytosol] + Stearoyl-CoA (n-C18:0CoA) [cytosol]. Fatty-acid-CoA ligase (octadecanoate transport via vectoral Co-A coupling), encoded by k141_41_6.
- H2O + Stearoyl-CoA (n-C18:0CoA) -> CoA + H+ + Octadecanoate (n-C18:0) in the cytosol. Fatty-acid-CoA thioesterase (octadecanoate) (EC 3.1.2.2), no gene assigned.
- ATP [cytosol] + CoA [cytosol] + H+ [periplasm] + Octadecenoate (n-C18:1) [periplasm] -> AMP [cytosol] + H+ [cytosol] + Octadecenoyl-CoA (n-C18:1CoA) [cytosol] + Diphosphate [cytosol]. Fatty-acid-CoA ligase (octadecenoate transport via vectoral Co-A coupling), encoded by k141_41_6.
- H2O + Octadecenoyl-CoA (n-C18:1CoA) -> CoA + H+ + Octadecenoate (n-C18:1) in the cytosol. Fatty-acid-CoA thioesterase (octadecenoate), no gene assigned.
- Acetyl-CoA + D-Glucosamine 1-phosphate -> N-Acetyl-D-glucosamine 1-phosphate + CoA + H+ in the cytosol. Glucosamine-1-phosphate N-acetyltransferase (EC 2.3.1.157, 2.3.1.4), encoded by k141_158_27.
- N-Acetyl-D-glucosamine 1-phosphate + H+ + UTP -> Diphosphate + UDP-N-acetyl-D-glucosamine in the cytosol. UDP-N-acetylglucosamine diphosphorylase (EC 2.7.7.23), encoded by k141_158_27.
- Phosphoenolpyruvate + UDP-N-acetyl-D-glucosamine -> Phosphate + UDP-N-acetyl-3-O-(1-carboxyvinyl)-D-glucosamine in the cytosol. UDP-N-acetylglucosamine 1-carboxyvinyltransferase (EC 2.5.1.7), encoded by k141_157_1 or k141_71_4.
- H+ + NADPH + UDP-N-acetyl-3-O-(1-carboxyvinyl)-D-glucosamine -> NADP+ + UDP-N-acetylmuramate in the cytosol. UDP-N-acetylenolpyruvoylglucosamine reductase (EC 1.3.1.98), encoded by k141_57_24.
- L-Alanine + ATP + UDP-N-acetylmuramate -> ADP + H+ + Phosphate + UDP-N-acetylmuramoyl-L-alanine in the cytosol. UDP-N-acetylmuramoyl-L-alanine synthetase (EC 6.3.2.8), encoded by k141_144_27 or k141_94_84.
- ATP + D-Glutamate + UDP-N-acetylmuramoyl-L-alanine -> ADP + H+ + Phosphate + UDP-N-acetylmuramoyl-L-alanyl-D-glutamate in the cytosol. UDP-N-acetylmuramoyl-L-alanyl-D-glutamate synthetase (EC 6.3.2.9), encoded by k141_144_27.
- Meso-2,6-Diaminoheptanedioate + ATP + UDP-N-acetylmuramoyl-L-alanyl-D-glutamate -> ADP + H+ + Phosphate + UDP-N-acetylmuramoyl-L-alanyl-D-gamma-glutamyl-meso-2,6-diaminopimelate in the cytosol. UDP-N-acetylmuramoyl-L-alanyl-D-glutamyl-meso-2,6-diaminopimelate synthetase (EC 6.3.2.13), encoded by k141_157_14 or k141_94_169.
- D-Glucose 1-phosphate + H+ + UTP -> Diphosphate + UDPglucose in the cytosol. UTP-glucose-1-phosphate uridylyltransferase (irreversible) (EC 2.7.7.64, 2.7.7.9), encoded by k141_144_67 or k141_61_37.
- D-Fructose 6-phosphate + L-Glutamine -> D-Glucosamine 6-phosphate + L-Glutamate in the cytosol. Glutamine-fructose-6-phosphate transaminase (EC 2.6.1.16), encoded by k141_94_35 or k141_96_22.
- D-Glucosamine 1-phosphate <-> D-Glucosamine 6-phosphate in the cytosol. Phosphoglucosamine mutase (EC 5.4.2.10), encoded by k141_144_60.
- D-Glutamate <-> L-Glutamate in the cytosol. Glutamate racemase (EC 5.1.1.3), encoded by k141_94_97.
- H2O + 1D-myo-Inositol 1-phosphate -> Myo-Inositol + Phosphate in the cytosol. Myo-inositol 1-phosphatase (EC 3.1.3.25), encoded by k141_139_13.
- H2O + Undecaprenyl diphosphate -> H+ + Phosphate + Undecaprenyl phosphate in the cytosol. Undecaprenyl-diphosphatase, encoded by k141_94_8.
- H2O + Undecaprenyl diphosphate -> H+ + Phosphate + Undecaprenyl phosphate in the extracellular space. Undecaprenyl-diphosphatase (periplasm), encoded by k141_94_8.

Genes: k141_39_18, k141_142_28, k141_41_6, k141_157_22, k141_39_13, k141_158_27, k141_144_67, k141_61_37, k141_94_35, k141_96_22, k141_94_97, k141_139_13, k141_32_47, k141_144_60, k141_157_14, k141_94_169, k141_157_1, k141_71_4, k141_144_28, k141_144_27, k141_94_84, k141_57_24, k141_94_8

Subsystem: Cell Envelope Biosynthesis